One subsystem of 2702.499 (emmamglass/bacterialvaginosis_interactions), a genome-scale metabolic model of Gardnerella vaginalis: 4 reactions and 12 genes.
The model file names no subsystems; reactions are grouped by the subsystem or pathway that their identifiers have in BiGG, VMH, KEGG or MetaCyc, so a group may be only a fragment of its pathway.
The model names genes by KEGG entries, such as abq:ABAZ39_06030. These are probably homologs, not this organism's own genes.

reaction | equation | compartment | EC | gene rule | PMID
ATP:selenate adenylyltransferase | Selenate + ATP <-> PPi + Adenylylselenate | cytosol | 2.7.7.4 | abq:ABAZ39_06030 or rpe:RPE_1761 or azt:TSH58p_03810 or gak:X907_0578 or rpd:RPD_1153 or pmob:HG718_01310 | -
5-methyltetrahydropteroyltri-L-glutamate:L-selenohomocysteine Se-methyltransferase | 5-Methyltetrahydropteroyltri-L-glutamate + Selenohomocysteine <-> Tetrahydropteroyltri-L-glutamate + Selenomethionine | cytosol | 2.1.1.13, 2.1.1.14 | daa:AKL17_2636 or gvh:HMPREF9231_0819 | -
Hydrogen selenide:NADP+ oxidoreductase | Selenite + 3 NADPH + 4 H+ <-> Selenide + 3 H2O + 3 NADP | cytosol | 1.8.1.-, 1.8.1.9 | psyh:D0S48_18060 or gvg:HMPREF0421_20118 or cmr:Cycma_1744 or tsm:ASU32_13775 | -
methaneselenol:NADP+ oxidoreductase | Methylselenic acid + 2 NADPH + 3 H+ <-> Methaneselenol + 2 H2O + 2 NADP | cytosol | 1.8.1.9 | psyh:D0S48_18060 or gvg:HMPREF0421_20118 or cmr:Cycma_1744 or tsm:ASU32_13775 | -

Genes: abq:ABAZ39_06030, rpe:RPE_1761, azt:TSH58p_03810, gak:X907_0578, rpd:RPD_1153, pmob:HG718_01310, daa:AKL17_2636, gvh:HMPREF9231_0819, psyh:D0S48_18060, gvg:HMPREF0421_20118, cmr:Cycma_1744, tsm:ASU32_13775

Subsystem: Selenocompound metabolism